Pathway: 2-Oxocarboxylic acid metabolism - Gimesia maris
KEGG pathway gmr01210
Organism: Gimesia maris (Prokaryotes > Bacteria > Planctomycetota > Gimesia)
Genes are placed on KEGG's reference pathway by orthology. The organism may not use every step.
Class: Pathway map

2-Oxocarboxylic acids, also called 2-oxo acids and alpha-keto acids, are the most elementary set of metabolites that includes pyruvate (2-oxopropanoate), 2-oxobutanoate, oxaloacetate (2-oxosuccinate) and 2-oxoglutarate. This diagram illustrates the architecture of chain extension and modification reaction modules for 2-oxocarboxylic acids. The chain extension module RM001 is a tricarboxylic pathway where acetyl-CoA derived carbon is used to extend the chain length by one. The chain modification modules RM002 (including RM032) and RM033, together with a reductive amination step (RC00006 or RC00036), generate basic and branched-chain amino acids, respectively. The modification module RM030 is used in the biosynthesis of glucosinolates, a class of plant secondary metabolites, for conversion to oxime followed by addition of thio-glucose moiety. Furthermore, the chain extension from 2-oxoadipate to 2-oxosuberate is followed by coenzyme B biosynthesis in methonogenic archaea.

Valine/isoleucine biosynthesis, pyruvate => valine / 2-oxobutanoate => isoleucine (module M00019, complete in this genome)
Step 1: Pyruvate => (S)-2-Acetolactate. (S)-2-Acetolactate + CO2 <=> 2 Pyruvate (R00226, EC 2.2.1.6). Catalysed by acetolactate synthase I/II/III large subunit: ilvG (GmarT_57000); acetolactate synthase I/III small subunit: ilvH (GmarT_30660).
Step 2: (S)-2-Acetolactate <=> 3-Hydroxy-3-methyl-2-oxobutanoic acid (R05071, EC 1.1.1.86). Catalysed by ketol-acid reductoisomerase: ilvC (GmarT_30670).
Step 3: 3-Hydroxy-3-methyl-2-oxobutanoic acid => (R)-2,3-Dihydroxy-3-methylbutanoate. (R)-2,3-Dihydroxy-3-methylbutanoate + NADP+ <=> 3-Hydroxy-3-methyl-2-oxobutanoic acid + NADPH + H+ (R04440, EC 1.1.1.86). Catalysed by ketol-acid reductoisomerase: ilvC.
* Alternative to steps 2-3: (S)-2-Acetolactate => (R)-2,3-Dihydroxy-3-methylbutanoate. (R)-2,3-Dihydroxy-3-methylbutanoate + NADP+ <=> (S)-2-Acetolactate + NADPH + H+ (R04439, EC 1.1.1.86). Catalysed by ketol-acid reductoisomerase: ilvC.
Step 4: (R)-2,3-Dihydroxy-3-methylbutanoate => 3-Methyl-2-oxobutanoic acid. (R)-2,3-Dihydroxy-3-methylbutanoate <=> 3-Methyl-2-oxobutanoic acid + H2O (R04441, EC 4.2.1.9). Catalysed by dihydroxy-acid dehydratase: ilvD_1 (GmarT_36040), ilvD_2 (GmarT_55340).
Step 5: 3-Methyl-2-oxobutanoic acid <=> L-Valine. L-Valine + 2-Oxoglutarate <=> 3-Methyl-2-oxobutanoic acid + L-Glutamate (R01214, EC 2.6.1.42). Catalysed by branched-chain amino acid aminotransferase: ilvE_1 (GmarT_02640), dat (GmarT_30120), ilvE_2 (GmarT_40610).
Step 6: New starting compound: 2-Oxobutanoate => (S)-2-Aceto-2-hydroxybutanoate. Pyruvate + 2-Oxobutanoate <=> (S)-2-Aceto-2-hydroxybutanoate + CO2 (R08648, EC 2.2.1.6). Catalysed by acetolactate synthase I/II/III large subunit: ilvG; acetolactate synthase I/III small subunit: ilvH.
Step 7: (S)-2-Aceto-2-hydroxybutanoate <=> (R)-3-Hydroxy-3-methyl-2-oxopentanoate (R05069, EC 1.1.1.86). Catalysed by ketol-acid reductoisomerase: ilvC.
Step 8: (R)-3-Hydroxy-3-methyl-2-oxopentanoate => (R)-2,3-Dihydroxy-3-methylpentanoate. (R)-2,3-Dihydroxy-3-methylpentanoate + NADP+ <=> (R)-3-Hydroxy-3-methyl-2-oxopentanoate + NADPH + H+ (R05068, EC 1.1.1.86). Catalysed by ketol-acid reductoisomerase: ilvC.
Step 9: (R)-2,3-Dihydroxy-3-methylpentanoate => (S)-3-Methyl-2-oxopentanoic acid. (R)-2,3-Dihydroxy-3-methylpentanoate <=> (S)-3-Methyl-2-oxopentanoic acid + H2O (R05070, EC 4.2.1.9). Catalysed by dihydroxy-acid dehydratase: ilvD_1, ilvD_2.
Step 10: (S)-3-Methyl-2-oxopentanoic acid <=> L-Isoleucine. L-Isoleucine + 2-Oxoglutarate <=> (S)-3-Methyl-2-oxopentanoic acid + L-Glutamate (R02199, EC 2.6.1.42). Catalysed by branched-chain amino acid aminotransferase: ilvE_1, dat, ilvE_2.

Ornithine biosynthesis, glutamate => ornithine (module M00028, complete in this genome)
Step 1: L-Glutamate => N-Acetyl-L-glutamate. Acetyl-CoA + L-Glutamate <=> CoA + N-Acetyl-L-glutamate (R00259, EC 2.3.1.1). Catalysed by amino-acid N-acetyltransferase: GmarT_48600; glutamate N-acetyltransferase / amino-acid N-acetyltransferase: argJ (GmarT_13050).
Step 2: N-Acetyl-L-glutamate => N-Acetyl-L-glutamate 5-phosphate. ATP + N-Acetyl-L-glutamate <=> ADP + N-Acetyl-L-glutamate 5-phosphate (R02649, EC 2.7.2.8). Catalysed by acetylglutamate kinase: argB (GmarT_38950).
Step 3: N-Acetyl-L-glutamate 5-phosphate => N-Acetyl-L-glutamate 5-semialdehyde. N-Acetyl-L-glutamate 5-semialdehyde + Orthophosphate + NADP+ <=> N-Acetyl-L-glutamate 5-phosphate + NADPH + H+ (R03443, EC 1.2.1.38). Catalysed by N-acetyl-gamma-glutamyl-phosphate reductase: argC (GmarT_13040).
Step 4: N-Acetyl-L-glutamate 5-semialdehyde => N-Acetylornithine. N-Acetylornithine + 2-Oxoglutarate <=> N-Acetyl-L-glutamate 5-semialdehyde + L-Glutamate (R02283, EC 2.6.1.11). Catalysed by acetylornithine/N-succinyldiaminopimelate aminotransferase: argD (GmarT_44340).
Step 5: N-Acetylornithine => L-Ornithine. N-Acetylornithine + H2O <=> Acetate + L-Ornithine (R00669, EC 3.5.1.16). Catalysed by acetylornithine deacetylase: argE_1 (GmarT_25570). Alternatively: N-Acetylornithine + L-Glutamate <=> L-Ornithine + N-Acetyl-L-glutamate (R02282, EC 2.3.1.35). Catalysed by glutamate N-acetyltransferase / amino-acid N-acetyltransferase: argJ.

Citrate cycle, first carbon oxidation, oxaloacetate => 2-oxoglutarate (module M00010, complete in this genome)
Step 1: Oxaloacetate + Acetyl-CoA => Citrate. Citrate + CoA <=> Acetyl-CoA + H2O + Oxaloacetate (R00351, EC 2.3.3.1, 2.3.3.5). Catalysed by citrate synthase: citZ_2 (GmarT_54180); 2-methylcitrate synthase: citZ_2 (GmarT_54180), citZ_1 (GmarT_47620).
Step 2: Citrate => Isocitrate. Citrate <=> cis-Aconitate + H2O (R01325, EC 4.2.1.3). Catalysed by aconitate hydratase A / 2-methylisocitrate dehydratase: acn (GmarT_12210). Then: Isocitrate <=> cis-Aconitate + H2O (R01900, EC 4.2.1.3). Catalysed by aconitate hydratase A / 2-methylisocitrate dehydratase: acn. Alternatively: Citrate <=> Isocitrate (R01324, EC 4.2.1.3). Catalysed by aconitate hydratase A / 2-methylisocitrate dehydratase: acn.
Step 3: Isocitrate => 2-Oxoglutarate. Isocitrate + NAD+ <=> 2-Oxoglutarate + CO2 + NADH + H+ (R00709, EC 1.1.1.41). Catalysed by isocitrate dehydrogenase (NAD+): icd (GmarT_60040).

Leucine biosynthesis, 2-oxoisovalerate => 2-oxoisocaproate (module M00432, complete in this genome)
Step 1: 3-Methyl-2-oxobutanoic acid + Acetyl-CoA => alpha-Isopropylmalate. alpha-Isopropylmalate + CoA <=> Acetyl-CoA + 3-Methyl-2-oxobutanoic acid + H2O (R01213, EC 2.3.3.13). Catalysed by 2-isopropylmalate synthase: leuA_1 (GmarT_20840), leuA_2 (GmarT_37270), leuA_3 (GmarT_40130).
Step 2: alpha-Isopropylmalate => (2R,3S)-3-Isopropylmalate. alpha-Isopropylmalate <=> 2-Isopropylmaleate + H2O (R03968, EC 4.2.1.33). Catalysed by 3-isopropylmalate/(R)-2-methylmalate dehydratase large subunit: leuC (GmarT_31550); 3-isopropylmalate/(R)-2-methylmalate dehydratase small subunit: leuD1 (GmarT_31560). Then: (2R,3S)-3-Isopropylmalate <=> 2-Isopropylmaleate + H2O (R04001, EC 4.2.1.33). Catalysed by 3-isopropylmalate/(R)-2-methylmalate dehydratase large subunit: leuC; 3-isopropylmalate/(R)-2-methylmalate dehydratase small subunit: leuD1.
Step 3: (2R,3S)-3-Isopropylmalate => 4-Methyl-2-oxopentanoate. (2R,3S)-3-Isopropylmalate + NAD+ <=> (2S)-2-Isopropyl-3-oxosuccinate + NADH + H+ (R04426, EC 1.1.1.85). Catalysed by 3-isopropylmalate dehydrogenase: leuB (GmarT_30450). Then: 4-Methyl-2-oxopentanoate + CO2 <=> (2S)-2-Isopropyl-3-oxosuccinate (R01652). Non-enzymatic.

Ectoine biosynthesis, aspartate => ectoine (module M00033, complete in this genome)
Step 1: L-Aspartate => 4-Phospho-L-aspartate. ATP + L-Aspartate <=> ADP + 4-Phospho-L-aspartate (R00480, EC 2.7.2.4). Catalysed by aspartate kinase: yclM (GmarT_17610), lysC (GmarT_24560).
Step 2: 4-Phospho-L-aspartate => L-Aspartate 4-semialdehyde. L-Aspartate 4-semialdehyde + Orthophosphate + NADP+ <=> 4-Phospho-L-aspartate + NADPH + H+ (R02291, EC 1.2.1.11). Catalysed by aspartate-semialdehyde dehydrogenase: asd2 (GmarT_22690).
Step 3: L-Aspartate 4-semialdehyde => L-2,4-Diaminobutanoate. L-Glutamate + L-Aspartate 4-semialdehyde <=> 2-Oxoglutarate + L-2,4-Diaminobutanoate (R06977, EC 2.6.1.76). Catalysed by diaminobutyrate-2-oxoglutarate transaminase: ectB (GmarT_46230).
Step 4: L-2,4-Diaminobutanoate => N(gamma)-Acetyldiaminobutyrate. L-2,4-Diaminobutanoate + Acetyl-CoA <=> N(gamma)-Acetyldiaminobutyrate + CoA (R06978, EC 2.3.1.178). Catalysed by L-2,4-diaminobutyric acid acetyltransferase: ectA (GmarT_46220).
Step 5: N(gamma)-Acetyldiaminobutyrate => Ectoine. N(gamma)-Acetyldiaminobutyrate <=> H2O + Ectoine (R06979, EC 4.2.1.108). Catalysed by L-ectoine synthase: ectC (GmarT_46240).

Isoleucine biosynthesis, pyruvate => 2-oxobutanoate (module M00535, partly present)
Step 1: Pyruvate => (R)-2-Methylmalate. Reaction R07399. No gene is listed for this step.
Step 2: (R)-2-Methylmalate => 2-Methylmaleate. (R)-2-Methylmalate <=> 2-Methylmaleate + H2O (R03896, EC 4.2.1.35). Catalysed by 3-isopropylmalate/(R)-2-methylmalate dehydratase large subunit: leuC; 3-isopropylmalate/(R)-2-methylmalate dehydratase small subunit: leuD1.
Step 3: 2-Methylmaleate => D-erythro-3-Methylmalate. 2-Methylmaleate + H2O <=> D-erythro-3-Methylmalate (R03898, EC 4.2.1.35). Catalysed by 3-isopropylmalate/(R)-2-methylmalate dehydratase large subunit: leuC; 3-isopropylmalate/(R)-2-methylmalate dehydratase small subunit: leuD1.
Step 4: D-erythro-3-Methylmalate => 2-Oxobutanoate. 2-Oxobutanoate + CO2 + NADH + H+ <=> D-erythro-3-Methylmalate + NAD+ (R00994, EC 1.1.1.85). Catalysed by 3-isopropylmalate dehydrogenase: leuB.

Further reactions
* Links 2-Oxoglutarate + L-Phenylalanine and L-Glutamate + Phenylpyruvate. L-Phenylalanine + 2-Oxoglutarate <=> Phenylpyruvate + L-Glutamate (R00694, EC 2.6.1.1). Catalysed by aspartate aminotransferase: GmarT_39360, GmarT_46880.
* Links 2-Oxoglutarate + L-Tyrosine and L-Glutamate + 3-(4-Hydroxyphenyl)pyruvate. L-Tyrosine + 2-Oxoglutarate <=> 3-(4-Hydroxyphenyl)pyruvate + L-Glutamate (R00734, EC 2.6.1.1). Catalysed by aspartate aminotransferase: GmarT_39360, GmarT_46880.
* 2-Oxoglutarate => Succinyl-CoA. 2 Reduced ferredoxin + Succinyl-CoA + CO2 + 2 H+ <=> 2 Oxidized ferredoxin + 2-Oxoglutarate + CoA (R01197, EC 1.2.7.11, 1.2.7.3). Catalysed by 2-oxoglutarate/2-oxoacid ferredoxin oxidoreductase subunit alpha: korA (GmarT_53710); 2-oxoglutarate/2-oxoacid ferredoxin oxidoreductase subunit beta: korB (GmarT_53700).
* 2-Oxoglutarate => Succinyl-CoA. 2-Oxoglutarate + CoA + NAD+ <=> Succinyl-CoA + CO2 + NADH + H+ (R08549, EC 1.2.1.105). Catalysed by 2-oxoglutarate dehydrogenase E1 component: sucA (GmarT_39520); dihydrolipoyl dehydrogenase: lpdA (GmarT_36470), lpd (GmarT_44910); 2-oxoglutarate dehydrogenase E2 component (dihydrolipoamide succinyltransferase): sucB (GmarT_44900).
* 2-Oxoadipate => Glutaryl-CoA. 2-Oxoadipate + CoA + NAD+ <=> Glutaryl-CoA + CO2 + NADH + H+ (R01933, EC 1.2.1.-). Catalysed by dihydrolipoyl dehydrogenase: lpdA, lpd; 2-oxoglutarate dehydrogenase E2 component (dihydrolipoamide succinyltransferase): sucB.
* 2-Oxoadipate <=> L-2-Aminoadipate. L-2-Aminoadipate + 2-Oxoglutarate <=> 2-Oxoadipate + L-Glutamate (R01939, EC 2.6.1.39). Catalysed by 2-aminoadipate transaminase: lysN (GmarT_58520).
* Pyruvate => Acetyl-CoA. Pyruvate + CoA + NAD+ <=> Acetyl-CoA + CO2 + NADH + H+ (R00209, EC 1.2.1.104). Catalysed by pyruvate dehydrogenase E1 component: aceE (GmarT_36450); dihydrolipoyl dehydrogenase: lpdA, lpd; pyruvate dehydrogenase E2 component (dihydrolipoyllysine-residue acetyltransferase): aceF (GmarT_36460).
* Pyruvate => Acetyl-CoA. 2 Reduced ferredoxin + Acetyl-CoA + CO2 + 2 H+ <=> 2 Oxidized ferredoxin + Pyruvate + CoA (R01196, EC 1.2.7.11). Catalysed by 2-oxoglutarate/2-oxoacid ferredoxin oxidoreductase subunit alpha: korA; 2-oxoglutarate/2-oxoacid ferredoxin oxidoreductase subunit beta: korB.
* 3-Methyl-2-oxobutanoic acid => 2-Methylpropanoyl-CoA. 3-Methyl-2-oxobutanoic acid + CoA + NAD+ <=> 2-Methylpropanoyl-CoA + CO2 + NADH + H+ (R01210, EC 1.2.1.25). Catalysed by dihydrolipoyl dehydrogenase: lpdA, lpd.
* 2-Oxobutanoate <=> (S)-2-Aminobutanoate. (S)-2-Aminobutanoate + 2-Oxoglutarate <=> 2-Oxobutanoate + L-Glutamate (R10991, EC 2.6.1.42). Catalysed by branched-chain amino acid aminotransferase: ilvE_1, dat, ilvE_2.
* (S)-3-Methyl-2-oxopentanoic acid => (S)-2-Methylbutanoyl-CoA. (S)-3-Methyl-2-oxopentanoic acid + CoA + NAD+ <=> (S)-2-Methylbutanoyl-CoA + CO2 + NADH + H+ (R03171, EC 1.2.1.25). Catalysed by dihydrolipoyl dehydrogenase: lpdA, lpd.
* Oxaloacetate <=> L-Aspartate. L-Aspartate + 2-Oxoglutarate <=> Oxaloacetate + L-Glutamate (R00355, EC 2.6.1.1). Catalysed by aspartate aminotransferase: GmarT_39360, GmarT_46880.
* alpha-Isopropylmalate => (2R,3S)-3-Isopropylmalate. (2R,3S)-3-Isopropylmalate <=> alpha-Isopropylmalate (R10170, EC 4.2.1.33). Catalysed by 3-isopropylmalate/(R)-2-methylmalate dehydratase large subunit: leuC; 3-isopropylmalate/(R)-2-methylmalate dehydratase small subunit: leuD1.
* (2R,3S)-3-Isopropylmalate => 4-Methyl-2-oxopentanoate. (2R,3S)-3-Isopropylmalate + NAD+ <=> 4-Methyl-2-oxopentanoate + CO2 + NADH + H+ (R10052, EC 1.1.1.85). Catalysed by 3-isopropylmalate dehydrogenase: leuB.
* 4-Methyl-2-oxopentanoate <=> L-Leucine. L-Leucine + 2-Oxoglutarate <=> 4-Methyl-2-oxopentanoate + L-Glutamate (R01090, EC 2.6.1.42). Catalysed by branched-chain amino acid aminotransferase: ilvE_1, dat, ilvE_2.
* 4-Methyl-2-oxopentanoate => 3-Methylbutanoyl-CoA. 4-Methyl-2-oxopentanoate + CoA + NAD+ <=> 3-Methylbutanoyl-CoA + CO2 + NADH + H+ (R01651, EC 1.2.1.25). Catalysed by dihydrolipoyl dehydrogenase: lpdA, lpd.
* L-Alanine <=> Pyruvate. L-Alanine + Glyoxylate <=> Pyruvate + Glycine (R00369, EC 2.6.1.44, 2.6.1.-). Catalysed by alanine-glyoxylate transaminase / serine-glyoxylate transaminase / serine-pyruvate transaminase: pucG (GmarT_49220); 2-aminoadipate transaminase: lysN.
* 2-(2'-Methylthio)ethylmalic acid <=> 3-(2'-Methylthio)ethylmalic acid (R08620, EC 4.2.1.170). Catalysed by 3-isopropylmalate/(R)-2-methylmalate dehydratase large subunit: leuC.
* Links 2-Oxo-5-methylthiopentanoic acid and Homomethionine. 2-Oxo-5-methylthiopentanoic acid + L-Amino acid <=> Homomethionine + 2-Oxo acid (R08622, EC 2.6.1.-). Catalysed by branched-chain amino acid aminotransferase: ilvE_1, dat, ilvE_2.
* 2-(3'-Methylthio)propylmalic acid <=> 3-(3'-Methylthio)propylmalic acid (R08624, EC 4.2.1.170). Catalysed by 3-isopropylmalate/(R)-2-methylmalate dehydratase large subunit: leuC.
* Links 2-Oxo-6-methylthiohexanoic acid and Dihomomethionine. 2-Oxo-6-methylthiohexanoic acid + L-Amino acid <=> Dihomomethionine + 2-Oxo acid (R08626, EC 2.6.1.-). Catalysed by branched-chain amino acid aminotransferase: ilvE_1, dat, ilvE_2.
* 2-(4'-Methylthio)butylmalic acid <=> 3-(4'-Methylthio)butylmalic acid (R08628, EC 4.2.1.170). Catalysed by 3-isopropylmalate/(R)-2-methylmalate dehydratase large subunit: leuC.
* 2-(5'-Methylthio)pentylmalic acid <=> 3-(5'-Methylthio)pentylmalic acid (R08634, EC 4.2.1.170). Catalysed by 3-isopropylmalate/(R)-2-methylmalate dehydratase large subunit: leuC.
* 2-(6'-Methylthio)hexylmalic acid <=> 3-(6'-Methylthio)hexylmalic acid (R08641, EC 4.2.1.170). Catalysed by 3-isopropylmalate/(R)-2-methylmalate dehydratase large subunit: leuC.
* 2-(7'-Methylthio)heptylmalic acid <=> 3-(7'-Methylthio)heptylmalic acid (R08645, EC 4.2.1.170). Catalysed by 3-isopropylmalate/(R)-2-methylmalate dehydratase large subunit: leuC.

Modules complete in this genome
* Valine/isoleucine biosynthesis, pyruvate => valine / 2-oxobutanoate => isoleucine (M00019)
* Ornithine biosynthesis, glutamate => ornithine (M00028)
* Ectoine biosynthesis, aspartate => ectoine (M00033)
* Citrate cycle, first carbon oxidation, oxaloacetate => 2-oxoglutarate (M00010)
* Citrate cycle, second carbon oxidation, 2-oxoglutarate => oxaloacetate (M00011)
* Leucine biosynthesis, 2-oxoisovalerate => 2-oxoisocaproate (M00432)
* Pyruvate oxidation, pyruvate => acetyl-CoA (M00307)
